Cardiolipin Biosynthesis CL(11:0/16:0/i-18:0/i-18:0) (SMP0184841, PW186533)

Organism: Homo sapiens
Category: Metabolite Pathway / Metabolic

Summary
Cardiolipin (CL) is an important component of the inner mitochondrial membrane where it constitutes about 20% of the total lipid composition. It is essential for the optimal function of numerous enzymes that are involved in mitochondrial energy metabolism (Wikipedia). Cardiolipin biosynthesis occurs mainly in the mitochondria, but there also exists an alternative synthesis route for CDP-diacylglycerol that takes place in the endoplasmic reticulum. This second route may supplement this pathway. All membrane-localized enzymes are coloured dark green in the image. First, dihydroxyacetone phosphate (or glycerone phosphate) from glycolysis is used by the cytosolic enzyme glycerol-3-phosphate dehydrogenase [NAD(+)] to synthesize sn-glycerol 3-phosphate. Second, the mitochondrial outer membrane enzyme glycerol-3-phosphate acyltransferase esterifies an acyl-group to the sn-1 position of sn-glycerol 3-phosphate to form 1-acyl-sn-glycerol 3-phosphate (lysophosphatidic acid or LPA). Third, the enzyme 1-acyl-sn-glycerol-3-phosphate acyltransferase converts LPA into phosphatidic acid (PA or 1,2-diacyl-sn-glycerol 3-phosphate) by esterifying an acyl-group to the sn-2 position of the glycerol backbone. PA is then transferred to the inner mitochondrial membrane to continue cardiolipin synthesis. Fourth, magnesium-dependent phosphatidate cytidylyltransferase catalyzes the conversion of PA into CDP-diacylglycerol. Fifth, CDP-diacylglycerol--glycerol-3-phosphate 3-phosphatidyltransferase synthesizes phosphatidylglycerophosphate (PGP). Sixth, phosphatidylglycerophosphatase and protein-tyrosine phosphatase dephosphorylates PGP to form phosphatidylglycerol (PG). Last, cardiolipin synthase catalyzes the synthesis of cardiolipin by transferring a phosphatidyl group from a second CDP-diacylglycerol to PG. It requires a divalent metal cation cofactor.

Reactions among these elements
1. Dihydroxyacetone phosphate + NADH => Glycerol 3-phosphate + NAD; catalyst: Glycerol-3-phosphate dehydrogenase [NAD(+)], cytoplasmic (GPD1)

Proteins
Glycerol-3-phosphate dehydrogenase [NAD(+)], cytoplasmic (GPD1, P21695); 1-Acyl-sn-glycerol-3-phosphate acyltransferase epsilon (AGPAT5, Q9NUQ2); Phosphatidate cytidylyltransferase 2 (CDS2, O95674); CDP-diacylglycerol--glycerol-3-phosphate 3-phosphatidyltransferase, mitochondrial (PGS1, Q32NB8); Phosphatidylglycerophosphatase and protein-tyrosine phosphatase 1 (PTPMT1, Q8WUK0); Cardiolipin synthase (CRLS1, Q9UJA2); Glycerol-3-phosphate acyltransferase

Genes in the diagram
GPAM

Metabolites
CDP-DG(i-18:0/i-18:0); Coenzyme A; Cytidine monophosphate; Cytidine triphosphate; Dihydroxyacetone phosphate; Glycerol 3-phosphate; Hydrogen Ion; NAD; NADH; PG(16:0/16:0); Phosphate; Pyrophosphate; Undecanoyl-CoA; Water

References
PMID 16678169, PMID 21173190, PMID 22409430, PMID 16460752, PMID 24549054, PMID 7772607, PMID 14702039, PMID 17974005